One subsystem of Path2Models BMID000000142184, a genome-scale metabolic model of Pseudomonas putida HB3267: 2 reactions and 2 genes.
The model assigns no subsystems; reactions are grouped by the KEGG pathway of their KEGG reaction, so a group may be only a fragment of its pathway. Arrows are two-way because the pipeline did not curate directions.

reaction | equation | compartment | EC | gene rule | PMID
retinol:NAD+ oxidoreductase | H(+) + NADH(2-) + retinal <=> all-trans-retinol + NAD(+) | intracellular | 1.1.1.1, 1.1.1.105 | B479_06130 or B479_16535 | -
retinol: NADP+ oxidoreductase | H(+) + retinal + NADPH <=> all-trans-retinol + NADP(+) | intracellular | 1.1.1.-, 1.1.1.105, 1.1.1.300 | B479_06130 or B479_16535 | -

Subsystem: Retinol metabolism